One subsystem of agita_genomic (mishakula-group/Dechloromonas_agitata_GSM), a genome-scale metabolic model of an organism or community that the file does not name: 6 reactions and 4 genes.

1. ATP:nicotinamide-nucleotide adenylyltransferase, EC 2.7.7.18
   ATP-c0 + Nicotinamide ribonucleotide-c0 <=> PPi-c0 + NAD-c0  (cytosol)
   Genes: NZ_KI912532_1_677627_676989

2. ATP:nicotinamide-nucleotide adenylyltransferase, EC 2.7.7.18
   ATP-c0 + Nicotinate ribonucleotide-c0 <=> PPi-c0 + Deamido-NAD-c0  (cytosol)
   Genes: NZ_KI912532_1_677627_676989

3. deamido-NAD+:ammonia ligase (AMP-forming), EC 6.3.5.1
   NH3-c0 + ATP-c0 + Deamido-NAD-c0 => PPi-c0 + 2 H+-c0 + NAD-c0 + AMP-c0  (cytosol)
   Genes: NZ_KI912532_1_3297935_3296334

4. Nicotinate-nucleotide:pyrophosphate phosphoribosyltransferase (carboxylating), EC 2.4.2.19
   H+-c0 + PRPP-c0 + Quinolinate-c0 => PPi-c0 + CO2-c0 + Nicotinate ribonucleotide-c0  (cytosol)
   Genes: NZ_KI912532_1_2804379_2805209

5. Deamido-NAD+:L-glutamine amido-ligase (AMP-forming), EC 6.3.5.1
   H2O-c0 + ATP-c0 + L-Glutamine-c0 + Deamido-NAD-c0 => PPi-c0 + 2 H+-c0 + NAD-c0 + L-Glutamate-c0 + AMP-c0  (cytosol)
   Genes: NZ_KI912532_1_3297935_3296334

6. glycerone phosphate:iminosuccinate alkyltransferase (cyclizing), EC 2.5.1.72
   Iminoaspartate-c0 + Glycerone-phosphate-c0 => 2 H2O-c0 + Phosphate-c0 + Quinolinate-c0  (cytosol)
   Genes: NZ_KI912532_1_1302051_1300996

Subsystem: NAD de novo biosynthesis III